A KEGG organism pathway
Organism: Ceratitis capitata (Mediterranean fruit fly) (Eukaryotes > Animals > Insects > Diptera)
The steps and any description are KEGG's general ones. This genome's genes are matched to them by orthology.
Only part of this genome's gene assignments is listed here.

Reaction sequence 1:
1. Oxaloacetate + Acetyl-CoA => Citrate. Citrate + CoA <=> Acetyl-CoA + H2O + Oxaloacetate (R00351, EC 2.3.3.1). Catalysed by citrate synthase: kdn (101456621), 101460758.
2. Citrate => Isocitrate. Citrate <=> cis-Aconitate + H2O (R01325, EC 4.2.1.3). Catalysed by aconitate hydratase: mAcon1 (101449935), 101453531. Then: Isocitrate <=> cis-Aconitate + H2O (R01900, EC 4.2.1.3). Catalysed by aconitate hydratase: mAcon1, 101453531. Alternatively: Citrate <=> Isocitrate (R01324, EC 4.2.1.3). Catalysed by aconitate hydratase: mAcon1, 101453531.
3. Isocitrate => 2-Oxoglutarate. Isocitrate + NADP+ <=> Oxalosuccinate + NADPH + H+ (R01899, EC 1.1.1.42). Catalysed by isocitrate dehydrogenase: Idh (101457972). Then: Oxalosuccinate <=> 2-Oxoglutarate + CO2 (R00268, EC 1.1.1.42). Catalysed by isocitrate dehydrogenase: Idh. Alternatively: Isocitrate + NADP+ <=> 2-Oxoglutarate + CO2 + NADPH + H+ (R00267, EC 1.1.1.42). Catalysed by isocitrate dehydrogenase: Idh. Alternatively: Isocitrate + NAD+ <=> 2-Oxoglutarate + CO2 + NADH + H+ (R00709, EC 1.1.1.41). Catalysed by isocitrate dehydrogenase (NAD+): Idh3b (101450167), Idh3a (101454269), Idh3g (101460520).

Further reactions:
* 3-Methyl-2-oxobutanoic acid <=> L-Valine. L-Valine + 2-Oxoglutarate <=> 3-Methyl-2-oxobutanoic acid + L-Glutamate (R01214, EC 2.6.1.42). Catalysed by branched-chain amino acid aminotransferase: 101456096.
* (S)-3-Methyl-2-oxopentanoic acid <=> L-Isoleucine. L-Isoleucine + 2-Oxoglutarate <=> (S)-3-Methyl-2-oxopentanoic acid + L-Glutamate (R02199, EC 2.6.1.42). Catalysed by branched-chain amino acid aminotransferase: 101456096.
* N-Acetylornithine => L-Ornithine. N-Acetylornithine + H2O <=> Acetate + L-Ornithine (R00669, EC 3.5.1.14). Catalysed by aminoacylase: 101455350, 101455522, 101455689, 101455990.
* 2-Oxoglutarate <=> L-Glutamate. L-Alanine + 2-Oxoglutarate <=> Pyruvate + L-Glutamate (R00258, EC 2.6.1.2). Catalysed by alanine transaminase: 101462232.
* Links 2-Oxoglutarate + L-Phenylalanine and L-Glutamate + Phenylpyruvate. L-Phenylalanine + 2-Oxoglutarate <=> Phenylpyruvate + L-Glutamate (R00694, EC 2.6.1.1). Catalysed by aspartate aminotransferase, cytoplasmic: Got1 (101450436); aspartate aminotransferase, mitochondrial: 101458686, 101459096.
* Links 2-Oxoglutarate + L-Tyrosine and L-Glutamate + 3-(4-Hydroxyphenyl)pyruvate. L-Tyrosine + 2-Oxoglutarate <=> 3-(4-Hydroxyphenyl)pyruvate + L-Glutamate (R00734, EC 2.6.1.1). Catalysed by aspartate aminotransferase, cytoplasmic: Got1; aspartate aminotransferase, mitochondrial: 101458686, 101459096.
* 2-Oxoglutarate => Succinyl-CoA. 2-Oxoglutarate + CoA + NAD+ <=> Succinyl-CoA + CO2 + NADH + H+ (R08549, EC 1.2.1.105). Catalysed by 2-oxoglutarate dehydrogenase E1 component: Nc73EF (101453861); dihydrolipoyl dehydrogenase: 101450220; 2-oxoglutarate dehydrogenase E2 component (dihydrolipoamide succinyltransferase): 101448403.
* 2-Oxoadipate => Glutaryl-CoA. 2-Oxoadipate + CoA + NAD+ <=> Glutaryl-CoA + CO2 + NADH + H+ (R01933, EC 1.2.1.-). Catalysed by dihydrolipoyl dehydrogenase: 101450220; 2-oxoglutarate dehydrogenase E2 component (dihydrolipoamide succinyltransferase): 101448403; 2-oxoadipate dehydrogenase E1 component: 101458616.
* Pyruvate => Acetyl-CoA. Pyruvate + CoA + NAD+ <=> Acetyl-CoA + CO2 + NADH + H+ (R00209, EC 1.2.1.104). Catalysed by pyruvate dehydrogenase E1 component subunit alpha: 101454459; pyruvate dehydrogenase E1 component subunit beta: Pdhb (101458502); dihydrolipoyl dehydrogenase: 101450220; pyruvate dehydrogenase E2 component (dihydrolipoyllysine-residue acetyltransferase): muc (101463031).
* 3-Methyl-2-oxobutanoic acid => 2-Methylpropanoyl-CoA. 3-Methyl-2-oxobutanoic acid + CoA + NAD+ <=> 2-Methylpropanoyl-CoA + CO2 + NADH + H+ (R01210, EC 1.2.1.25). Catalysed by 2-oxoisovalerate dehydrogenase E1 component subunit alpha: BckdhA (101462428); 2-oxoisovalerate dehydrogenase E1 component subunit beta: BckdhB (101454325); dihydrolipoyl dehydrogenase: 101450220; 2-oxoisovalerate dehydrogenase E2 component (dihydrolipoyl transacylase): Dbct (101451580).
* 2-Oxobutanoate <=> (S)-2-Aminobutanoate. (S)-2-Aminobutanoate + 2-Oxoglutarate <=> 2-Oxobutanoate + L-Glutamate (R10991, EC 2.6.1.42). Catalysed by branched-chain amino acid aminotransferase: 101456096.
* 2-Oxobutanoate <=> (S)-2-Aminobutanoate. L-Alanine + 2-Oxobutanoate <=> Pyruvate + (S)-2-Aminobutanoate (R10992, EC 2.6.1.44). Catalysed by alanine-glyoxylate transaminase / (R)-3-amino-2-methylpropionate-pyruvate transaminase: 101451194.
* (S)-3-Methyl-2-oxopentanoic acid => (S)-2-Methylbutanoyl-CoA. (S)-3-Methyl-2-oxopentanoic acid + CoA + NAD+ <=> (S)-2-Methylbutanoyl-CoA + CO2 + NADH + H+ (R03171, EC 1.2.1.25). Catalysed by 2-oxoisovalerate dehydrogenase E1 component subunit alpha: BckdhA; 2-oxoisovalerate dehydrogenase E1 component subunit beta: BckdhB; dihydrolipoyl dehydrogenase: 101450220; 2-oxoisovalerate dehydrogenase E2 component (dihydrolipoyl transacylase): Dbct.
* Oxaloacetate <=> L-Aspartate. L-Aspartate + 2-Oxoglutarate <=> Oxaloacetate + L-Glutamate (R00355, EC 2.6.1.1). Catalysed by aspartate aminotransferase, cytoplasmic: Got1; aspartate aminotransferase, mitochondrial: 101458686, 101459096.
* 4-Methyl-2-oxopentanoate <=> L-Leucine. L-Leucine + 2-Oxoglutarate <=> 4-Methyl-2-oxopentanoate + L-Glutamate (R01090, EC 2.6.1.42). Catalysed by branched-chain amino acid aminotransferase: 101456096.
* 4-Methyl-2-oxopentanoate => 3-Methylbutanoyl-CoA. 4-Methyl-2-oxopentanoate + CoA + NAD+ <=> 3-Methylbutanoyl-CoA + CO2 + NADH + H+ (R01651, EC 1.2.1.25). Catalysed by 2-oxoisovalerate dehydrogenase E1 component subunit alpha: BckdhA; 2-oxoisovalerate dehydrogenase E1 component subunit beta: BckdhB; dihydrolipoyl dehydrogenase: 101450220; 2-oxoisovalerate dehydrogenase E2 component (dihydrolipoyl transacylase): Dbct.
* L-Alanine <=> Pyruvate. L-Alanine + Glyoxylate <=> Pyruvate + Glycine (R00369, EC 2.6.1.44). Catalysed by alanine-glyoxylate transaminase / (R)-3-amino-2-methylpropionate-pyruvate transaminase: 101451194; alanine-glyoxylate transaminase / serine-glyoxylate transaminase / serine-pyruvate transaminase: Agxt (101462297).
* Links 2-Oxo-5-methylthiopentanoic acid and Homomethionine. 2-Oxo-5-methylthiopentanoic acid + L-Amino acid <=> Homomethionine + 2-Oxo acid (R08622, EC 2.6.1.-). Catalysed by branched-chain amino acid aminotransferase: 101456096.
* Links 2-Oxo-6-methylthiohexanoic acid and Dihomomethionine. 2-Oxo-6-methylthiohexanoic acid + L-Amino acid <=> Dihomomethionine + 2-Oxo acid (R08626, EC 2.6.1.-). Catalysed by branched-chain amino acid aminotransferase: 101456096.

Name of this pathway: 2-Oxocarboxylic acid metabolism - Ceratitis capitata (Mediterranean fruit fly)
KEGG pathway ccat01210
Class: Pathway map

2-Oxocarboxylic acids, also called 2-oxo acids and alpha-keto acids, are the most elementary set of metabolites that includes pyruvate (2-oxopropanoate), 2-oxobutanoate, oxaloacetate (2-oxosuccinate) and 2-oxoglutarate. This diagram illustrates the architecture of chain extension and modification reaction modules for 2-oxocarboxylic acids. The chain extension module RM001 is a tricarboxylic pathway where acetyl-CoA derived carbon is used to extend the chain length by one. The chain modification modules RM002 (including RM032) and RM033, together with a reductive amination step (RC00006 or RC00036), generate basic and branched-chain amino acids, respectively. The modification module RM030 is used in the biosynthesis of glucosinolates, a class of plant secondary metabolites, for conversion to oxime followed by addition of thio-glucose moiety. Furthermore, the chain extension from 2-oxoadipate to 2-oxosuberate is followed by coenzyme B biosynthesis in methonogenic archaea.

Modules complete in this genome:
* Citrate cycle, first carbon oxidation, oxaloacetate => 2-oxoglutarate (M00010)
* Citrate cycle, second carbon oxidation, 2-oxoglutarate => oxaloacetate (M00011)
* Pyruvate oxidation, pyruvate => acetyl-CoA (M00307)
